filtered-Reactions.tbl (DriesClose/Validation-PaRMMoSaHN): sulfolactate degradation III
Organism: an organism or community that the file does not name
7 reactions and 3 genes.

reaction | equation | compartment | EC | gene rule | PMID
rxn00260_c0: L-Aspartate:2-oxoglutarate aminotransferase | 2-Oxoglutarate + L-Aspartate <=> L-Glutamate + Oxaloacetate | cytosol | 2.6.1.1 | HFBJIN_09260 or HFBJIN_21080 or HFBJIN_22180 | -
rxn00493_c0: L-Phenylalanine:2-oxoglutarate aminotransferase | 2-Oxoglutarate + L-Phenylalanine <=> L-Glutamate + Phenylpyruvate | cytosol | 2.6.1.1, 2.6.1.57, 2.6.1.27 | HFBJIN_09260 or HFBJIN_21080 or HFBJIN_22180 | -
rxn00527_c0: L-Tyrosine:2-oxoglutarate aminotransferase | 2-Oxoglutarate + L-Tyrosine <=> L-Glutamate + p-hydroxyphenylpyruvate | cytosol | 2.6.1.1 | HFBJIN_09260 or HFBJIN_21080 or HFBJIN_22180 | -
rxn00647_c0: L-Cysteine:2-oxoglutarate aminotransferase | 2-Oxoglutarate + L-Cysteine <=> L-Glutamate + Mercaptopyruvate | cytosol | 2.6.1.1 | HFBJIN_09260 or HFBJIN_21080 or HFBJIN_22180 | -
rxn01757_c0: L-Cysteate:2-oxoglutarate aminotransferase | 2-Oxoglutarate + L-Cysteate <=> L-Glutamate + 3-Sulfopyruvate | cytosol | 2.6.1.1 | HFBJIN_09260 or HFBJIN_21080 or HFBJIN_22180 | -
rxn01906_c0: 3-Sulfino-L-alanine:2-oxoglutarate aminotransferase | 2-Oxoglutarate + 3-Sulfinoalanine <=> L-Glutamate + 3-Sulfinopyruvate | cytosol | 2.6.1.1 | HFBJIN_09260 or HFBJIN_21080 or HFBJIN_22180 | -
rxn15507_c0: L-erythro-4-Hydroxyglutamate:2-oxoglutarate aminotransferase | 2-Oxoglutarate + (2S,4R)-2-amino-4-hydroxypentanedioate <=> L-Glutamate + (2R)-2-hydroxy-4-oxopentanedioate | cytosol | 2.6.1.1 | HFBJIN_09260 or HFBJIN_21080 or HFBJIN_22180 | -

Genes: HFBJIN_09260, HFBJIN_21080, HFBJIN_22180